AGORA2 Streptococcus pneumoniae GA17328: Exchange/demand reaction
Organism: Streptococcus pneumoniae GA17328
157 reactions and 110 genes.

reaction | equation | compartment | EC | gene rule | PMID
DM_atp_c_: Demand for ATP, Cytosolic | ATP + Water => ADP + proton + hydrogenphosphate | cytosol | - | - | -
dreplication: DNA replication | => DNA replication | cytosol | - | SPAR49_RS09095 and unknown gene and SPAR49_RS07775 and SPAR49_RS08435 and unknown gene and SPAR49_RS09910 and SPAR49_RS11095 and SPAR49_RS09830 and (SPAR49_RS14130 or SPAR49_RS11970) and SPAR49_RS08080 and SPAR49_RS09175 and SPAR49_RS09330 and SPAR49_RS12700 and unknown gene and SPAR49_RS07550 and SPAR49_RS09310 and SPAR49_RS12100 and SPAR49_RS08000 and SPAR49_RS15000 and SPAR49_RS08010 and SPAR49_RS15005 and SPAR49_RS12705 and SPAR49_RS08245 | -
pbiosynthesis: Protein biosynthesis | => Protein biosynthesis | cytosol | - | SPAR49_RS09275 and SPAR49_RS05105 and SPAR49_RS05150 and SPAR49_RS11600 and SPAR49_RS05135 and SPAR49_RS11090 and SPAR49_RS05080 and SPAR49_RS15050 and SPAR49_RS05120 and SPAR49_RS10090 and SPAR49_RS05090 and SPAR49_RS10060 and SPAR49_RS14310 and SPAR49_RS05085 and SPAR49_RS05500 and SPAR49_RS11730 and SPAR49_RS11575 and SPAR49_RS05145 and SPAR49_RS06015 and SPAR49_RS10795 and unknown gene and SPAR49_RS05160 and SPAR49_RS05205 and SPAR49_RS05070 and SPAR49_RS05095 and SPAR49_RS13375 and SPAR49_RS06135 and SPAR49_RS05495 and SPAR49_RS05125 and SPAR49_RS06160 and SPAR49_RS10305 and SPAR49_RS05195 and SPAR49_RS05110 and SPAR49_RS14820 and SPAR49_RS14245 and SPAR49_RS09270 and SPAR49_RS05075 and SPAR49_RS05065 and SPAR49_RS05100 and SPAR49_RS05185 and SPAR49_RS10800 and SPAR49_RS06970 and SPAR49_RS11120 and SPAR49_RS05130 and SPAR49_RS06810 and SPAR49_RS06765 and SPAR49_RS14205 and SPAR49_RS07595 and SPAR49_RS05115 and SPAR49_RS10300 and SPAR49_RS05375 and SPAR49_RS11100 and SPAR49_RS06140 and SPAR49_RS12095 and SPAR49_RS06145 and SPAR49_RS05140 and SPAR49_RS05190 and SPAR49_RS05380 and SPAR49_RS13930 and SPAR49_RS04520 and SPAR49_RS10440 and (SPAR49_RS03915 or SPAR49_RS07670) and SPAR49_RS05305 and SPAR49_RS05155 and SPAR49_RS14920 and SPAR49_RS07920 and SPAR49_RS08565 and (SPAR49_RS08620 or SPAR49_RS14315 or SPAR49_RS13510) and SPAR49_RS10580 and SPAR49_RS06710 and SPAR49_RS14055 and SPAR49_RS08560 and SPAR49_RS07320 and SPAR49_RS13890 and SPAR49_RS05165 and SPAR49_RS14855 and SPAR49_RS06755 | -
rtranscription: RNA transcription | => RNA transcription | cytosol | - | unknown gene and SPAR49_RS07620 and SPAR49_RS09835 and unknown gene and SPAR49_RS09725 and SPAR49_RS09100 and SPAR49_RS05200 and SPAR49_RS06630 and unknown gene and SPAR49_RS13215 and SPAR49_RS09720 and SPAR49_RS13220 and SPAR49_RS13660 | -
Boundary reactions, cytosol, leaves the system: 5-deoxyribose; 5-Methylthio-D-ribose; Hydroquinone; Sodium; L-homocysteine; Ubiquinol-8; teichuronic acid (GlcA + GalNac, 45 repeating unit).
Boundary reactions, cytosol, both ways: 4,5-dihydroxy-2,3-pentanedione; Produced biomass; Peptidoglycan polymer (n-1 subunits).
Boundary reactions, extracellular space, both ways: meso-2,6-Diaminoheptanedioate; 4-Aminobenzoate; 4-Amino-5-hydroxymethyl-2-methylpyrimidine; 7-Aminoclonazepam; Tyr-194 of apo-glycogenin protein (primer for glycogen synthesis); Acetate; Acetaldehyde; N-acetyl-D-glucosamine; N-acetylneuraminate; Adenine; Adenosylcobalamin; L-alanine; L-alanyl-L-aspartate; L-alanyl-L-glutamine; L-alanyl-L-glutamate; L-alanylglycine; L-alanyl-L-histidine; L-alanyl-L-leucine; L-alanyl-L-threonine; 7-Amino Nitrozepam; L-arabinose; Arbutin; L-arginine; L-asparagine; L-aspartate; Biotin; calcium(2+); Cadmium; cellobiose; L-cysteinylglycine; Chloramphenicol; Chloride; Carbon dioxide; Co2+; Cu2+; L-cysteine; Clonazepam; Gemcitabine; 2,2-Difluorodeoxyuridine; Ethanol; formaldehyde; Fe2+; Fe3+; Folate; Formate; D-Fructose; D-Galactose; galactitol; D-Glucosamine; glycolaldehyde; D-glucose; D-glucuronate; L-glutamine; L-glutamate; Glycine; Glycyl-L-asparagine; Glycyl-L-aspartate; glycine betaine; Glycerol; Gly-Cys; Glycyl-L-glutamine; Glycyl-L-glutamate; glycogen, structure 2 (glycogenin-1,6-{7[1,4-Glc], 4[1,4-Glc]}); glycogen, structure 4 (glycogenin-1,6-{2[1,4-Glc], [1,4-Glc]}); glycogen, structure 5 (glycogenin-2[1,4-Glc]); Glycylleucine; Glycyl-L-methionine; Glycylphenylalanine; Glycylproline; Glycyl-L-tyrosine; proton; Water; Hydrogen sulfide; hyaluronan; hyaluronan degradation product 1; hyaluronan biosynthesis, precursor 1; Hg2+; L-histidine; L-isoleucine; Chicory inulin; potassium; Kestose (2 fru, 1 glc inulin-type fructo-oligosaccharide); Kestopentaose (4 fru, 1 glc inulin-type fructo-oligosaccharide); Kestotetraose (3 fru, 1 glc inulin-type fructo-oligosaccharide); L-lactate; Lactulose; Lactose; L-leucine; L-lysine; Maltose; Maltohexaose; maltotriose; D-Mannose; mannotriose (beta-1,4); D-Methionine; L-methionine; L-methionyl-L-alanine; L-methionine-R-sulfoxide; L-Methionine Sulfoxide; magnesium; Mn2+; D-Mannitol; Menaquinone 7; Sodium; Nicotinate; Nicotinamide; Nitrosochloramphenicol; Ammonium; NMN; Nitrate; Nitrazepam, Benzalin, Neozepam; O2; Ornithine; Lead; L-phenylalanine; Protoheme; hydrogenphosphate; (R)-Pantothenate; L-proline; Putrescine; Pyridoxine; Ubiquinone-8; Raffinose; Riboflavin; Salicin; D-glucitol; sulfate; Spermidine; Succinate; Sucrose; Thiamin; L-threonine; trimethylamine; Trimethylamine N-oxide; Trehalose; L-tryptophan; L-tyrosine; uracil; Urea; L-valine; Xanthine; aldehydo-D-xylose; Zinc.